Pathway: Tryptophan metabolism - Cellulomonas sp. JZ18
KEGG pathway cej00380
Organism: Cellulomonas sp. JZ18 (Prokaryotes > Bacteria > Actinomycetota > Cellulomonas)
Genes are placed on KEGG's reference pathway by orthology. The organism may not use every step.
Only part of this genome's gene assignments is listed here.
Class: Metabolism > Amino acid metabolism

[Reactions]
* 3-Hydroxyanthranilate => Cinnavalininate. 2 3-Hydroxyanthranilate + 4 Oxygen <=> Cinnavalininate + 2 Superoxide + 2 Hydrogen peroxide + 2 H+ (R02670, EC 1.11.1.6). Catalysed by catalase: GC089_08545.
* 2-Oxoadipate => Glutaryl-CoA. 2-Oxoadipate + CoA + NAD+ <=> Glutaryl-CoA + CO2 + NADH + H+ (R01933, EC 1.2.1.-). Catalysed by dihydrolipoyl dehydrogenase: lpdA (GC089_07505).
